Valine, leucine and isoleucine degradation in an organism or community that the file does not name
Subsystem of Ochrobactrum_A_rhizosphaerae_MAG_03__testmultiplegenomes.RAST.fbamodel (TheMEMOLab/SalmonMicrobialGenomeAtlas_SMGA), a genome-scale metabolic model of an organism or community that the file does not name. It holds 20 reactions and 24 genes.
The model file names no subsystems; reactions are grouped by the subsystem or pathway that their identifiers have in BiGG, VMH, KEGG or MetaCyc, so a group may be only a fragment of its pathway.

1. Methylmalonyl CoA CoA carbonylmutase, EC 5.4.99.2
   Succinyl-CoA => L-methylmalonyl-CoA  (cytosol_0)
   Genes: Ochrobactrum_A_rhizosphaerae_MAG_03__testmultiplegenomes.RAST.CDS.614

2. Methylmalonyl CoA epimerase, EC 5.1.99.1
   L-methylmalonyl-CoA <=> D-methylmalonyl-CoA  (cytosol_0)
   Genes: Ochrobactrum_A_rhizosphaerae_MAG_03__testmultiplegenomes.RAST.CDS.408

3. Propanoyl-CoA:carbon-dioxide ligase (ADP-forming), EC 6.4.1.3
   ATP + Propionyl-CoA + H2CO3 => ADP + Phosphate + H+ + D-methylmalonyl-CoA  (cytosol_0)
   Genes: Ochrobactrum_A_rhizosphaerae_MAG_03__testmultiplegenomes.RAST.CDS.612 or Ochrobactrum_A_rhizosphaerae_MAG_03__testmultiplegenomes.RAST.CDS.613

4. (2S,3S)-3-hydroxy-2-methylbutanoyl-CoA:NAD+ oxidoreductase, EC 1.1.1.178, 1.1.1.35
   NAD + 2-methyl-3-hydroxy-butyryl-CoA <=> NADH + H+ + 2-Methylacetoacetyl-CoA  (cytosol_0)
   Genes: (Ochrobactrum_A_rhizosphaerae_MAG_03__testmultiplegenomes.RAST.CDS.3335 or Ochrobactrum_A_rhizosphaerae_MAG_03__testmultiplegenomes.RAST.CDS.2966) and Ochrobactrum_A_rhizosphaerae_MAG_03__testmultiplegenomes.RAST.CDS.3335

5. acetyl CoA propanoyl CoA 2 C acetyltransferase, EC 2.3.1.16, 2.3.1.9
   Acetyl-CoA + Propionyl-CoA <=> CoA + 2-Methylacetoacetyl-CoA  (cytosol_0)
   Genes: Ochrobactrum_A_rhizosphaerae_MAG_03__testmultiplegenomes.RAST.CDS.3030 or Ochrobactrum_A_rhizosphaerae_MAG_03__testmultiplegenomes.RAST.CDS.3336

6. 2 methylpropanoyl CoA enzyme N6 dihydrolipoyllysine S 2 methylpropanoyltransferase, EC 2.3.1.168
   Dihydrolipoamide + Isobutyryl-CoA <=> CoA + S-(2-Methylpropionyl)-dihydrolipoamide  (cytosol_0)
   Genes: Ochrobactrum_A_rhizosphaerae_MAG_03__testmultiplegenomes.RAST.CDS.2698 or Ochrobactrum_A_rhizosphaerae_MAG_03__testmultiplegenomes.RAST.CDS.2969

7. rxn07431, EC 1.2.4.4
   Lipoamide + 2-Methyl-1-hydroxypropyl-TPP <=> TPP + S-(2-Methylpropionyl)-dihydrolipoamide  (cytosol_0)
   Genes: (Ochrobactrum_A_rhizosphaerae_MAG_03__testmultiplegenomes.RAST.CDS.2967 or Ochrobactrum_A_rhizosphaerae_MAG_03__testmultiplegenomes.RAST.CDS.2697) and (Ochrobactrum_A_rhizosphaerae_MAG_03__testmultiplegenomes.RAST.CDS.2967 or Ochrobactrum_A_rhizosphaerae_MAG_03__testmultiplegenomes.RAST.CDS.2696)

8. rxn07434, EC 1.2.4.4
   TPP + H+ + 3MOP => CO2 + 2-Methyl-1-hydroxybutyl-TPP  (cytosol_0)
   Genes: (Ochrobactrum_A_rhizosphaerae_MAG_03__testmultiplegenomes.RAST.CDS.2697 or Ochrobactrum_A_rhizosphaerae_MAG_03__testmultiplegenomes.RAST.CDS.2967) and (Ochrobactrum_A_rhizosphaerae_MAG_03__testmultiplegenomes.RAST.CDS.2967 or Ochrobactrum_A_rhizosphaerae_MAG_03__testmultiplegenomes.RAST.CDS.2696)

9. rxn07430, EC 1.2.4.4
   TPP + H+ + 3-Methyl-2-oxobutanoate => CO2 + 2-Methyl-1-hydroxypropyl-TPP  (cytosol_0)
   Genes: (Ochrobactrum_A_rhizosphaerae_MAG_03__testmultiplegenomes.RAST.CDS.2697 or Ochrobactrum_A_rhizosphaerae_MAG_03__testmultiplegenomes.RAST.CDS.2967) and (Ochrobactrum_A_rhizosphaerae_MAG_03__testmultiplegenomes.RAST.CDS.2696 or Ochrobactrum_A_rhizosphaerae_MAG_03__testmultiplegenomes.RAST.CDS.2967)

10. rxn07432, EC 1.2.4.4
   TPP + H+ + 4MOP => CO2 + 3-Methyl-1-hydroxybutyl-TPP  (cytosol_0)
   Genes: (Ochrobactrum_A_rhizosphaerae_MAG_03__testmultiplegenomes.RAST.CDS.2967 or Ochrobactrum_A_rhizosphaerae_MAG_03__testmultiplegenomes.RAST.CDS.2697) and (Ochrobactrum_A_rhizosphaerae_MAG_03__testmultiplegenomes.RAST.CDS.2967 or Ochrobactrum_A_rhizosphaerae_MAG_03__testmultiplegenomes.RAST.CDS.2696)

11. S 3 Hydroxy 3 methylglutaryl CoA hydro lyase trans 3 methylglutaconyl CoA forming, EC 4.2.1.18
   HMG-CoA <=> H2O + 3-Methylglutaconyl-CoA  (cytosol_0)
   Genes: Ochrobactrum_A_rhizosphaerae_MAG_03__testmultiplegenomes.RAST.CDS.2574

12. L-Isoleucine:2-oxoglutarate aminotransferase, EC 2.6.1.42
   2-Oxoglutarate + L-Isoleucine <=> L-Glutamate + 3MOP  (cytosol_0)
   Genes: Ochrobactrum_A_rhizosphaerae_MAG_03__testmultiplegenomes.RAST.CDS.2547 or Ochrobactrum_A_rhizosphaerae_MAG_03__testmultiplegenomes.RAST.CDS.38

13. L-Valine:2-oxoglutarate aminotransferase, EC 2.6.1.42, 2.6.1.6
   2-Oxoglutarate + L-Valine <=> L-Glutamate + 3-Methyl-2-oxobutanoate  (cytosol_0)
   Genes: Ochrobactrum_A_rhizosphaerae_MAG_03__testmultiplegenomes.RAST.CDS.38 or Ochrobactrum_A_rhizosphaerae_MAG_03__testmultiplegenomes.RAST.CDS.2547

14. L-Leucine:2-oxoglutarate aminotransferase, EC 2.6.1.42, 2.6.1.6, 2.6.1.67
   2-Oxoglutarate + L-Leucine <=> L-Glutamate + 4MOP  (cytosol_0)
   Genes: Ochrobactrum_A_rhizosphaerae_MAG_03__testmultiplegenomes.RAST.CDS.38 or Ochrobactrum_A_rhizosphaerae_MAG_03__testmultiplegenomes.RAST.CDS.2547

15. (S)-3-Hydroxyisobutyryl-CoA hydro-lyase, EC 4.2.1.17
   H2O + Methacrylyl-CoA <=> (S)-3-Hydroxyisobutyryl-CoA  (cytosol_0)
   Genes: Ochrobactrum_A_rhizosphaerae_MAG_03__testmultiplegenomes.RAST.CDS.2965 or Ochrobactrum_A_rhizosphaerae_MAG_03__testmultiplegenomes.RAST.CDS.1267 or Ochrobactrum_A_rhizosphaerae_MAG_03__testmultiplegenomes.RAST.CDS.454

16. (S)-3-Hydroxyisobutyryl-CoA hydrolase, EC 3.1.2.4
   H2O + (S)-3-Hydroxyisobutyryl-CoA => CoA + H+ + 3-Hydroxyisobutyrate  (cytosol_0)
   Genes: Ochrobactrum_A_rhizosphaerae_MAG_03__testmultiplegenomes.RAST.CDS.3283

17. (2S,3S)-3-Hydroxy-2-methylbutanoyl-CoA hydro-liase, EC 4.2.1.17
   2-methyl-3-hydroxy-butyryl-CoA <=> H2O + Tiglyl-CoA  (cytosol_0)
   Genes: Ochrobactrum_A_rhizosphaerae_MAG_03__testmultiplegenomes.RAST.CDS.3335 or (Ochrobactrum_A_rhizosphaerae_MAG_03__testmultiplegenomes.RAST.CDS.1267 or Ochrobactrum_A_rhizosphaerae_MAG_03__testmultiplegenomes.RAST.CDS.454 or Ochrobactrum_A_rhizosphaerae_MAG_03__testmultiplegenomes.RAST.CDS.2965)

18. 3-Methylbutanoyl-CoA:(acceptor) 2,3-oxidoreductase, EC 1.3.8.4, 1.3.99.10, 1.3.99.3
   FADH2 + Dimethylacryloyl-CoA => FAD + H+ + Isovaleryl-CoA  (cytosol_0)
   Genes: Ochrobactrum_A_rhizosphaerae_MAG_03__testmultiplegenomes.RAST.CDS.2578

19. L-Alanine:3-oxopropanoate aminotransferase, EC 2.6.1.18
   L-Alanine + 3-Oxo-2-methylpropanoate <=> Pyruvate + L-3-Amino-isobutyrate  (cytosol_0)
   Genes: Ochrobactrum_A_rhizosphaerae_MAG_03__testmultiplegenomes.RAST.CDS.3411

20. 3-Methylcrotonoyl-CoA:carbon-dioxide ligase (ADP-forming), EC 6.4.1.4
   ATP + H2CO3 + Dimethylacryloyl-CoA => ADP + Phosphate + H+ + 3-Methylglutaconyl-CoA  (cytosol_0)
   Genes: Ochrobactrum_A_rhizosphaerae_MAG_03__testmultiplegenomes.RAST.CDS.2576 or Ochrobactrum_A_rhizosphaerae_MAG_03__testmultiplegenomes.RAST.CDS.2577

Genes: Ochrobactrum_A_rhizosphaerae_MAG_03__testmultiplegenomes.RAST.CDS.408, Ochrobactrum_A_rhizosphaerae_MAG_03__testmultiplegenomes.RAST.CDS.614, Ochrobactrum_A_rhizosphaerae_MAG_03__testmultiplegenomes.RAST.CDS.2967, Ochrobactrum_A_rhizosphaerae_MAG_03__testmultiplegenomes.RAST.CDS.2697, Ochrobactrum_A_rhizosphaerae_MAG_03__testmultiplegenomes.RAST.CDS.2696, Ochrobactrum_A_rhizosphaerae_MAG_03__testmultiplegenomes.RAST.CDS.3283, Ochrobactrum_A_rhizosphaerae_MAG_03__testmultiplegenomes.RAST.CDS.612, Ochrobactrum_A_rhizosphaerae_MAG_03__testmultiplegenomes.RAST.CDS.613, Ochrobactrum_A_rhizosphaerae_MAG_03__testmultiplegenomes.RAST.CDS.3335, Ochrobactrum_A_rhizosphaerae_MAG_03__testmultiplegenomes.RAST.CDS.2966, Ochrobactrum_A_rhizosphaerae_MAG_03__testmultiplegenomes.RAST.CDS.2698, Ochrobactrum_A_rhizosphaerae_MAG_03__testmultiplegenomes.RAST.CDS.2969, Ochrobactrum_A_rhizosphaerae_MAG_03__testmultiplegenomes.RAST.CDS.2574, Ochrobactrum_A_rhizosphaerae_MAG_03__testmultiplegenomes.RAST.CDS.2547, Ochrobactrum_A_rhizosphaerae_MAG_03__testmultiplegenomes.RAST.CDS.38, Ochrobactrum_A_rhizosphaerae_MAG_03__testmultiplegenomes.RAST.CDS.2965, Ochrobactrum_A_rhizosphaerae_MAG_03__testmultiplegenomes.RAST.CDS.1267, Ochrobactrum_A_rhizosphaerae_MAG_03__testmultiplegenomes.RAST.CDS.454, Ochrobactrum_A_rhizosphaerae_MAG_03__testmultiplegenomes.RAST.CDS.2578, Ochrobactrum_A_rhizosphaerae_MAG_03__testmultiplegenomes.RAST.CDS.3411, Ochrobactrum_A_rhizosphaerae_MAG_03__testmultiplegenomes.RAST.CDS.2576, Ochrobactrum_A_rhizosphaerae_MAG_03__testmultiplegenomes.RAST.CDS.2577, Ochrobactrum_A_rhizosphaerae_MAG_03__testmultiplegenomes.RAST.CDS.3030, Ochrobactrum_A_rhizosphaerae_MAG_03__testmultiplegenomes.RAST.CDS.3336